Glycine, serine and threonine metabolism in an organism or community that the file does not name
Subsystem of SRR9206290.asm1 (Gibbons-Lab/2021_microbiome_course_data), a genome-scale metabolic model of an organism or community that the file does not name. It holds 6 reactions and 9 genes.
The model file names no subsystems; reactions are grouped by the subsystem or pathway that their identifiers have in BiGG, VMH, KEGG or MetaCyc, so a group may be only a fragment of its pathway.

1. CHOLD3
   Choline + Nicotinamide adenine dinucleotide phosphate -> Betaine aldehyde + H+ + Nicotinamide adenine dinucleotide phosphate - reduced  (cytosol)
   Genes: k141_131_28

2. Glycine-cleavage complex, EC 1.4.4.2
   Glycine + H+ + Lipoylprotein S2X -> S Aminomethyldihydrolipoylprotein CH6NS2X + CO2  (cytosol)
   Genes: k141_37_202 or (k141_119_6 and k141_37_202) or (k141_22_4 and k141_37_202 and k141_66_72)

3. 2-Oxobutanoate dehydrogenase, cytosolic
   2-Oxobutanoate + Coenzyme A + Nicotinamide adenine dinucleotide -> CO2 + Nicotinamide adenine dinucleotide - reduced + Propanoyl-CoA  (cytosol)
   Genes: (k141_124_31 and k141_23_29) or (k141_23_29 and k141_66_72)

4. SERDA
   L-Serine -> 2-aminoprop-2-enoate + H2O + H+  (cytosol)
   Genes: k141_21_20

5. APDH
   2-aminoprop-2-enoate + H2O + H+ -> Ammonium + Pyruvate  (cytosol)

6. Serine racemase, EC 5.1.1.10, 5.1.1.18
   L-Serine <-> D-Serine  (cytosol)
   Genes: k141_133_47

Genes: k141_131_28, k141_37_202, k141_119_6, k141_22_4, k141_66_72, k141_124_31, k141_23_29, k141_21_20, k141_133_47